Pantothenate and CoA biosynthesis in Arabidopsis thaliana
Subsystem of Model Exported from COBRA Toolbox (emilpaulitz/PCM), a genome-scale metabolic model of Arabidopsis thaliana. It holds 13 reactions and 28 genes.

- alpha-Ketoglutarate, 2-Oxoglutarate + L-Valine ⇌ Glutamate + 3-Methyl-2-oxobutanoate in the chloroplast. L-Valine:2-oxoglutarate aminotransferase (EC 2.6.1.42), encoded by BCAT3 or ATBCAT-5 or lcl_NC_003074.8_prot_NP_001118802.1_6877 or lcl_NC_003074.8_prot_NP_566923.1_6876.
- (R)-2,3-dihydroxy-3-methylbutanoate ⇌ H2O, water + 3-Methyl-2-oxobutanoate in the chloroplast. (R)-2,3-Dihydroxy-3-methylbutanoate hydro-lyase (EC 4.2.1.9), encoded by AT3G23940 or lcl_NC_003074.8_prot_NP_001189959.1_4470 or lcl_NC_003074.8_prot_NP_189036.1_4469.
- H2O, water + NAD+ + 3-Aminopropanal → NADH + H+, proton + beta-Alanine in the chloroplast. 3-aminopropanal:NAD+ oxidoreductase (EC 1.2.1.19, 1.2.1.3, 1.2.1.5), encoded by lcl_NC_003070.9_prot_NP_001185399.1_11500 or lcl_NC_003070.9_prot_NP_565094.1_11501 or lcl_NC_003075.7_prot_NP_001329319.1_6329 or lcl_NC_003075.7_prot_NP_001329320.1_6328 or lcl_NC_003075.7_prot_NP_567962.1_6326 or lcl_NC_003075.7_prot_NP_974679.1_6327. Imported from aragem model, gpr from Uniprot
- 2 Pyruvate + H+, proton → CO2, carbon dioxide + 2-Acetolactate in the chloroplast. pyruvate:pyruvate acetaldehydetransferase (decarboxylating); (EC 2.2.1.6), encoded by CSR1 or lcl_NC_003074.8_prot_NP_190425.1_6672.
- NADP+ + (R)-2,3-dihydroxy-3-methylbutanoate ⇌ NADPH + H+, proton + 2-Acetolactate in the chloroplast. (R)-2,3-dihydroxy-3-methylbutanoate:NADP+ oxidoreductase (isomerizing) (EC 1.1.1.86), encoded by AT3G58610 or lcl_NC_003074.8_prot_NP_001078309.1_8524 or lcl_NC_003074.8_prot_NP_001190127.1_8526 or lcl_NC_003074.8_prot_NP_191420.1_8525.
- NADP+ + 5,6-Dihydrouracil ⇌ NADPH + H+, proton + Uracil in the chloroplast. 5,6-Dihydrouracil:NADP+ oxidoreductase (EC 1.3.1.2), encoded by PYD1 or lcl_NC_003074.8_prot_NP_188408.1_3328.
- NADPH + H+, proton + 2-Dehydropantoate → NADP+ + (R)-Pantoate in the chloroplast. (R)-pantoate:NADP+ 2-oxidoreductase (EC 1.1.1.169), encoded by lcl_NC_003071.7_prot_NP_001324723.1_6111 or lcl_NC_003071.7_prot_NP_001324724.1_6109 or lcl_NC_003071.7_prot_NP_565939.1_6110 or lcl_NC_003076.8_prot_NP_001331658.1_1515. Evidence and GPR from Uniprot or BRENDA
- Adenosine 5-triphosphate + beta-Alanine + (R)-Pantoate → Diphosphate, Pyrophosphate + Adenosine 5-monophosphate + H+, proton + Pantothenate in the chloroplast. (R)-pantoate:beta-alanine ligase (AMP-forming) (EC 6.3.2.1), encoded by Potri.002G240800. Evidence and GPR from Uniprot or BRENDA
- H2O, water + H+, proton + 3-Ureidopropionate → CO2, carbon dioxide + Ammonia + beta-Alanine in the chloroplast. 3-ureidopropanoate amidohydrolase (EC 3.5.1.6), encoded by unknown gene. Evidence and GPR from Uniprot or BRENDA
- Adenosine 5-triphosphate + H+, proton + Pantetheine 4'-phosphate → Diphosphate, Pyrophosphate + Dephospho-CoA in the chloroplast. ATP:pantetheine-4'-phosphate adenylyltransferase (EC 2.7.7.3), no gene assigned. Evidence and GPR from Uniprot or BRENDA
- ThPP, Thiamine pyrophosphate + 2-Acetolactate ⇌ Pyruvate + 2-(alpha-Hydroxyethyl)thiamine diphosphate in the chloroplast. (S)-2-Acetolactate pyruvate-lyase (carboxylating) (EC 2.2.1.6), encoded by CSR1 or lcl_NC_003074.8_prot_NP_190425.1_6672.
- H2O, water + 5,6-Dihydrouracil ⇌ 3-Ureidopropionate in the chloroplast. 5,6-dihydrouracil amidohydrolase (EC 3.5.2.2), encoded by unknown gene. Evidence and GPR from Uniprot or BRENDA
- (R)-4'-Phosphopantothenoyl-L-cysteine → CO2, carbon dioxide + Pantetheine 4'-phosphate in the chloroplast. N-[(R)-4'-phosphopantothenoyl]-L-cysteine carboxy-lyase (EC 4.1.1.36), encoded by Potri.015G089600 or Potri.015G089400. Evidence and GPR from Uniprot or BRENDA

Genes: CSR1, lcl_NC_003074.8_prot_NP_190425.1_6672, BCAT3, ATBCAT-5, lcl_NC_003074.8_prot_NP_001118802.1_6877, lcl_NC_003074.8_prot_NP_566923.1_6876, AT3G58610, lcl_NC_003074.8_prot_NP_001078309.1_8524, lcl_NC_003074.8_prot_NP_001190127.1_8526, lcl_NC_003074.8_prot_NP_191420.1_8525, AT3G23940, lcl_NC_003074.8_prot_NP_001189959.1_4470, lcl_NC_003074.8_prot_NP_189036.1_4469, lcl_NC_003070.9_prot_NP_001185399.1_11500, lcl_NC_003070.9_prot_NP_565094.1_11501, lcl_NC_003075.7_prot_NP_001329319.1_6329, lcl_NC_003075.7_prot_NP_001329320.1_6328, lcl_NC_003075.7_prot_NP_567962.1_6326, lcl_NC_003075.7_prot_NP_974679.1_6327, PYD1, lcl_NC_003074.8_prot_NP_188408.1_3328, lcl_NC_003071.7_prot_NP_001324723.1_6111, lcl_NC_003071.7_prot_NP_001324724.1_6109, lcl_NC_003071.7_prot_NP_565939.1_6110, lcl_NC_003076.8_prot_NP_001331658.1_1515, Potri.015G089600, Potri.015G089400, Potri.002G240800